One subsystem of BackhedF 2015 SID1 4M bin 20 (danielan49378-dotcom/spatial-dfba-microbiome), a genome-scale metabolic model of an organism or community that the file does not name: 20 reactions and 25 genes.
The model file names no subsystems; reactions are grouped by the subsystem or pathway that their identifiers have in BiGG, VMH, KEGG or MetaCyc, so a group may be only a fragment of its pathway.

reaction | equation | compartment | EC | gene rule | PMID
GAR transformylase-T | ATP-energy + Formate + N1-(5-Phospho-D-ribosyl)glycinamide => ADP + N2-Formyl-N1-(5-phospho-D-ribosyl)glycinamide + H+ + phosphate | cytosol | 2.1.2, 2.1.2.- | BackhedF_2015__SID1_4M__bin.20.fa.RAST.CDS.1794 | -
Phosphoribosylformylglycinamidine Synthase | ATP-energy + N2-Formyl-N1-(5-phospho-D-ribosyl)glycinamide + L-glutamine + H2O => ADP + 2-(Formamido)-N1-(5-phospho-D-ribosyl)acetamidine + L-glutamate + H+ + phosphate | cytosol | 6.3.5.3 | BackhedF_2015__SID1_4M__bin.20.fa.RAST.CDS.1797 and BackhedF_2015__SID1_4M__bin.20.fa.RAST.CDS.1797 | -
Phosphoribosylaminoimidazole synthase | ATP-energy + 2-(Formamido)-N1-(5-phospho-D-ribosyl)acetamidine => ADP + 5-amino-1-(5-phospho-D-ribosyl)imidazole + 2 H+ + phosphate | cytosol | 6.3.3.1 | BackhedF_2015__SID1_4M__bin.20.fa.RAST.CDS.1833 | -
Adenylosuccinate Synthase | L-aspartate + GTP + IMP => N6-(1,2-Dicarboxyethyl)-AMP + GDP + 2 H+ + phosphate | cytosol | 6.3.4.4 | BackhedF_2015__SID1_4M__bin.20.fa.RAST.CDS.1650 | -
Adenylsuccinate lyase | N6-(1,2-Dicarboxyethyl)-AMP <=> AMP + Fumarate | cytosol | 4.3.2.2 | BackhedF_2015__SID1_4M__bin.20.fa.RAST.CDS.375 | -
Adenylosuccinate lyase | (S)-2-[5-Amino-1-(5-phospho-D-ribosyl)imidazole-4-carboxamido]succinate <=> 5-Amino-1-(5-Phospho-D-ribosyl)imidazole-4-carboxamide + Fumarate | cytosol | 4.3.2.2 | BackhedF_2015__SID1_4M__bin.20.fa.RAST.CDS.375 | -
Phosphoribosylaminoimidazolecarboxamide Formyltransferase | 10-Formyltetrahydrofolate + 5-Amino-1-(5-Phospho-D-ribosyl)imidazole-4-carboxamide <=> 5-Formamido-1-(5-phospho-D-ribosyl)imidazole-4-carboxamide + 5,6,7,8-Tetrahydrofolate | cytosol | 2.1.2.3 | BackhedF_2015__SID1_4M__bin.20.fa.RAST.CDS.1178 and BackhedF_2015__SID1_4M__bin.20.fa.RAST.CDS.1178 | -
IMP Cyclohydrolase | H2O + IMP <=> 5-Formamido-1-(5-phospho-D-ribosyl)imidazole-4-carboxamide | cytosol | 2.1.2.3, 3.5.4.10 | BackhedF_2015__SID1_4M__bin.20.fa.RAST.CDS.1178 and BackhedF_2015__SID1_4M__bin.20.fa.RAST.CDS.1178 | -
Aspartate carbamoyltransferase | L-aspartate + Carbamoyl phosphate => N-Carbamoyl-L-aspartate + H+ + phosphate | cytosol | 2.1.3.2 | BackhedF_2015__SID1_4M__bin.20.fa.RAST.CDS.257 or BackhedF_2015__SID1_4M__bin.20.fa.RAST.CDS.258 | -
Dihydroorotase | (S)-dihydroorotate + H2O <=> N-Carbamoyl-L-aspartate + H+ | cytosol | 3.5.2.3 | BackhedF_2015__SID1_4M__bin.20.fa.RAST.CDS.259 | -
CTP Synthase (Glutamine) | ATP-energy + L-glutamine + H2O + UTP => ADP + CTP + L-glutamate + 2 H+ + phosphate | cytosol | 6.3.4.2 | BackhedF_2015__SID1_4M__bin.20.fa.RAST.CDS.592 | -
Dihydoorotic acid dehydrogenase (quinone8) | (S)-dihydroorotate + Ubiquinone-8 => Orotate + Ubiquinol-8 | cytosol | - | (BackhedF_2015__SID1_4M__bin.20.fa.RAST.CDS.262 and BackhedF_2015__SID1_4M__bin.20.fa.RAST.CDS.261) or (BackhedF_2015__SID1_4M__bin.20.fa.RAST.CDS.1604 or BackhedF_2015__SID1_4M__bin.20.fa.RAST.CDS.530) | -
Dihydroorotic acid (menaquinone-8) | (S)-dihydroorotate + Menaquinone 8 => Menaquinol 8 + Orotate | cytosol | - | (BackhedF_2015__SID1_4M__bin.20.fa.RAST.CDS.262 and BackhedF_2015__SID1_4M__bin.20.fa.RAST.CDS.261) or (BackhedF_2015__SID1_4M__bin.20.fa.RAST.CDS.1604 or BackhedF_2015__SID1_4M__bin.20.fa.RAST.CDS.530) | -
IMP Dehydrogenase | H2O + IMP + NAD+ => H+ + NADH + Xanthosine 5-phosphate | cytosol | 1.1.1.205 | BackhedF_2015__SID1_4M__bin.20.fa.RAST.CDS.786 | -
GMP Synthase | ATP-energy + L-glutamine + H2O + Xanthosine 5-phosphate => AMP + L-glutamate + GMP + 2 H+ + Diphosphate | cytosol | 6.3.5.2 | BackhedF_2015__SID1_4M__bin.20.fa.RAST.CDS.753 | -
Guanylate kinase (GMPdATP) | DATP + GMP <=> DADP + GDP | cytosol | 2.7.4.8 | BackhedF_2015__SID1_4M__bin.20.fa.RAST.CDS.1414 | -
Orotidine-5'-Phosphate Decarboxylase | H+ + Orotidine 5-phosphate => CO2 + UMP | cytosol | 4.1.1.23 | BackhedF_2015__SID1_4M__bin.20.fa.RAST.CDS.260 or BackhedF_2015__SID1_4M__bin.20.fa.RAST.CDS.1413 | -
Pseudouridylate synthase | Alpha-D-ribose 5-phosphate + Uracil <=> H2O + Pseudouridine 5-phosphate | cytosol | - | (BackhedF_2015__SID1_4M__bin.20.fa.RAST.CDS.1262 and BackhedF_2015__SID1_4M__bin.20.fa.RAST.CDS.1273) or (BackhedF_2015__SID1_4M__bin.20.fa.RAST.CDS.1180 and BackhedF_2015__SID1_4M__bin.20.fa.RAST.CDS.991) | -
Glutamine Phosphoribosyldiphosphate Amidotransferase | L-glutamine + H2O + 5-Phospho-alpha-D-ribose 1-diphosphate => L-glutamate + Diphosphate + 5-Phospho-beta-D-ribosylamine | cytosol | 2.4.2.14 | BackhedF_2015__SID1_4M__bin.20.fa.RAST.CDS.1834 | -
Phosphoribosylaminoimidazolesuccinocarboxamide synthase | 5-amino-1-(5-phospho-D-ribosyl)imidazole-4-carboxylate + L-aspartate + ATP-energy => (S)-2-[5-Amino-1-(5-phospho-D-ribosyl)imidazole-4-carboxamido]succinate + ADP + H+ + phosphate | cytosol | 6.3.2.6 | BackhedF_2015__SID1_4M__bin.20.fa.RAST.CDS.1796 | -

Genes: BackhedF_2015__SID1_4M__bin.20.fa.RAST.CDS.1794, BackhedF_2015__SID1_4M__bin.20.fa.RAST.CDS.375, BackhedF_2015__SID1_4M__bin.20.fa.RAST.CDS.1650, BackhedF_2015__SID1_4M__bin.20.fa.RAST.CDS.257, BackhedF_2015__SID1_4M__bin.20.fa.RAST.CDS.258, BackhedF_2015__SID1_4M__bin.20.fa.RAST.CDS.592, BackhedF_2015__SID1_4M__bin.20.fa.RAST.CDS.262, BackhedF_2015__SID1_4M__bin.20.fa.RAST.CDS.261, BackhedF_2015__SID1_4M__bin.20.fa.RAST.CDS.1604, BackhedF_2015__SID1_4M__bin.20.fa.RAST.CDS.530, BackhedF_2015__SID1_4M__bin.20.fa.RAST.CDS.259, BackhedF_2015__SID1_4M__bin.20.fa.RAST.CDS.1414, BackhedF_2015__SID1_4M__bin.20.fa.RAST.CDS.753, BackhedF_2015__SID1_4M__bin.20.fa.RAST.CDS.786, BackhedF_2015__SID1_4M__bin.20.fa.RAST.CDS.260, BackhedF_2015__SID1_4M__bin.20.fa.RAST.CDS.1413, BackhedF_2015__SID1_4M__bin.20.fa.RAST.CDS.1262, BackhedF_2015__SID1_4M__bin.20.fa.RAST.CDS.1273, BackhedF_2015__SID1_4M__bin.20.fa.RAST.CDS.1180, BackhedF_2015__SID1_4M__bin.20.fa.RAST.CDS.991, BackhedF_2015__SID1_4M__bin.20.fa.RAST.CDS.1178, BackhedF_2015__SID1_4M__bin.20.fa.RAST.CDS.1834, BackhedF_2015__SID1_4M__bin.20.fa.RAST.CDS.1833, BackhedF_2015__SID1_4M__bin.20.fa.RAST.CDS.1796, BackhedF_2015__SID1_4M__bin.20.fa.RAST.CDS.1797

Subsystem: Purine and Pyrimidine Biosynthesis